One subsystem of KBase model GCF_000940995.1, a genome-scale metabolic model of Photobacterium gaetbulicola Gung47: 18 reactions and 16 genes.
The model file names no subsystems; reactions are grouped by the subsystem or pathway that their identifiers have in BiGG, VMH, KEGG or MetaCyc, so a group may be only a fragment of its pathway.

reaction | equation | compartment | EC | gene rule | PMID
phosphoenolpyruvate:D-arabinose-5-phosphate C-(1-carboxyvinyl)transferase (phosphate-hydrolysing, 2-carboxy-2-oxoethyl-forming) | H2O + Phosphoenolpyruvate + D-Arabinose5-phosphate → Phosphate + 3-Deoxy-D-manno-octulosonate8-phosphate | cytosol | 2.5.1.55, 4.1.2.16 | H744_RS13970 | -
3-Deoxy-D-manno-octulosonate-8-phosphate 8-phosphohydrolase | H2O + 3-Deoxy-D-manno-octulosonate8-phosphate → Phosphate + KDO | cytosol | 3.1.3.45 | H744_RS12080 | -
CTP:3-deoxy-D-manno-octulosonate cytidylyltransferase | CTP + KDO → PPi + H+ + CMP-KDO | cytosol | 2.7.7.38 | H744_RS16170 | -
CMP-3-deoxy-D-manno-oct-2-ulosonate:(KDO)-lipid IVA 3-deoxy-D-manno-oct-2-ulosonate transferase | CMP-KDO + KDO-lipid IV(A) ⇌ CMP + H+ + kdo2-lipid iva | cytosol | 2.4.99.13 | H744_RS11115 | -
Endotoxin Synthesis (lauroyl transferase) | kdo2-lipid iva + Dodecanoyl-ACP → Lauroyl-KDO2-lipid IV(A) + ACP | cytosol | 2.3.1.-, 2.3.1.241 | H744_RS19780 and H744_RS14770 and H744_RS19785 and H744_RS11150 | -
Endotoxin Synthesis (myristoyl transferase) | Lauroyl-KDO2-lipid IV(A) + Myristoyl-ACP → kdo2-lipid a + ACP | cytosol | 2.3.1.- | - | -
CMP-3-deoxy-D-manno-oct-2-ulosonate:lipid IVA 3-deoxy-D-manno-oct-2-ulosonate transferase | CMP-KDO + Lipid IV(A) ⇌ CMP + H+ + KDO-lipid IV(A) | cytosol | 2.4.99.12 | H744_RS11115 | -
(R)-3-Hydroxytetradecanoly-[acyl-carrier-protein]:UDP-N-acetyl-glucosamine 3-O-(3-hydroxytetradecanoyl)transferase | UDP-N-acetylglucosamine + H+ + HMA → UDP-3-O-(beta-hydroxymyristoyl)-N-acetylglucosamine + ACP | cytosol | 2.3.1.129 | H744_RS13455 | -
UDP-3-O-[(3R)-3-hydroxymyristoyl]-N-acetylglucosamine amidohydrolase | H2O + UDP-3-O-(beta-hydroxymyristoyl)-N-acetylglucosamine ⇌ Acetate + UDP-3-O-(beta-hydroxymyristoyl)-D-glucosamine | cytosol | 3.5.1.108 | H744_RS12280 | -
(3R)-3-hydroxymyristoyl-[acyl-carrier protein]:UDP-3-O-[(3R)-3-hydroxymyristoyl]-alpha-D-glucosamine N-acetyltransferase | UDP-3-O-(beta-hydroxymyristoyl)-D-glucosamine + HMA → UDP-2,3-bis(3-hydroxytetradecanoyl)glucosamine + ACP | cytosol | 2.3.1.191 | H744_RS13445 | -
UDP-2,3-bis(3-hydroxytetradecanoyl)glucosamine:2,3-bis-(3-hydroxytetradecanoyl)-alpha-D-glucosaminyl-1-phosphate 2,3-bis(3-hydroxytetradecanoyl)-glucosaminyltransferase | UDP-2,3-bis(3-hydroxytetradecanoyl)glucosamine + Lipid X ⇌ UDP + Lipid A disaccharide | cytosol | 2.4.1.182 | H744_RS13460 | -
ATP:2,3,2',3'-tetrakis(3-hydroxytetradecanoyl)-D-glucosaminyl-beta-D-1,6-glucosaminyl-alpha-phosphate 4-O'-phosphotransferase | ATP + Lipid A disaccharide ⇌ ADP + H+ + Lipid IV(A) | cytosol | 2.7.1.130 | H744_RS16160 | -
UDP-2,3-bis[(3R)-3-hydroxymyristoyl]-alpha-D-glucosamine 2,3-bis[(3R)-3-hydroxymyristoyl]-beta-D-glucosaminyl 1-phosphate phosphohydrolase | H2O + UDP-2,3-bis(3-hydroxytetradecanoyl)glucosamine → 2 H+ + UMP + Lipid X | cytosol | 3.6.1.54 | H744_RS15280 | -
D-glycero-beta-D-manno-heptose-7-phosphate aldose-ketose-isomerase | Sedoheptulose7-phosphate → D-Glycero-D-manno-heptose7-phosphate | cytosol | 5.3.1.28 | - | -
ATP:D-glycero-beta-D-manno-heptose 7-phosphate 1-phosphotransferase | ATP + D-Glycero-D-manno-heptose7-phosphate → ADP + H+ + D-Glycero-D-manno-heptose1-7-bisphosphate | cytosol | 2.7.1.167 | - | -
D-glycero-beta-D-manno-heptose 1,7-bisphosphate 7-phosphohydrolase | H2O + D-Glycero-D-manno-heptose1-7-bisphosphate → Phosphate + D-Glycero-D-manno-heptose1-phosphate | cytosol | 3.1.3.82 | H744_RS13540 | -
ATP:D-glycero-beta-D-manno-heptose 1-phosphate adenylyltransferase | ATP + D-Glycero-D-manno-heptose1-phosphate → PPi + ADP-D-glycero-D-manno-heptose | cytosol | 2.7.7.70 | - | -
ADP-D-glycero-D-manno-heptose 6-epimerase | ADP-D-glycero-D-manno-heptose ⇌ ADP-L-glycero-D-manno-heptose | cytosol | 5.1.3.20 | H744_RS11155 | -

Subsystem: Lipopolysaccharide biosynthesis